Cofactor and Prosthetic Group Metabolism in an organism or community that the file does not name
Subsystem of SRR9274935.asm1 (Gibbons-Lab/2021_microbiome_course_data), a genome-scale metabolic model of an organism or community that the file does not name. It holds 18 reactions and 15 genes.
The model file names no subsystems; reactions are grouped by the subsystem or pathway that their identifiers have in BiGG, VMH, KEGG or MetaCyc, so a group may be only a fragment of its pathway.

1. 4-(cytidine 5'-diphospho)-2-C-methyl-D-erythritol kinase
   4-(cytidine 5'-diphospho)-2-C-methyl-D-erythritol + ATP → 2-phospho-4-(cytidine 5'-diphospho)-2-C-methyl-D-erythritol + ADP + H+  (cytosol)
   Genes: k141_5_46

2. Dephospho-CoA kinase
   ATP + Dephospho-CoA → ADP + Coenzyme A + H+  (cytosol)
   Genes: k141_53_164

3. ATP:GTP 3'-diphosphotransferase, EC 2.7.6.5
   ATP + GTP → AMP + Guanosine 3'-diphosphate 5'-triphosphate + H+  (cytosol)
   Genes: k141_56_62 or k141_56_96

4. Hydroxymethylpyrimidine kinase (ATP)
   4-Amino-5-hydroxymethyl-2-methylpyrimidine + ATP → 4-Amino-2-methyl-5-phosphomethylpyrimidine + ADP + H+  (cytosol)
   Genes: k141_8_144

5. Lipoate-ATP adenylate transferase
   ATP + H+ + Lipoate → Lipoyl-AMP + Diphosphate  (cytosol)
   Genes: k141_16_13

6. NAD kinase
   ATP + Nicotinamide adenine dinucleotide → ADP + Nicotinamide adenine dinucleotide phosphate + H+  (cytosol)
   Genes: k141_53_115

7. Pyridoxal kinase
   ATP + Pyridoxal → ADP + Pyridoxal 5'-phosphate + H+  (cytosol)
   Genes: k141_8_144

8. Riboflavin kinase
   ATP + Riboflavin C17H20N4O6 → ADP + FMN C17H19N4O9P + H+  (cytosol)
   Genes: k141_19_99

9. FMN adenylyltransferase
   ATP + FMN C17H19N4O9P + H+ → Flavin adenine dinucleotide oxidized + Diphosphate  (cytosol)
   Genes: k141_19_99

10. Staphyloferrin A Mediated Iron Acquisition
   Fe2+ + Staphyloferrin A ⇌ Iron bound extracellular staphyloferrin A  (extracellular space)
   Genes: k141_39_24

11. Staphyloferrin B Mediated Iron Acquisition
   Fe2+ + Staphyloferrin B ⇌ Iron bound extracellular staphyloferrin B  (extracellular space)
   Genes: k141_39_24

12. Hydrogen peroxide reductase (thioredoxin), EC 1.11.1.15, 1.11.1.16
   Hydrogen peroxide + Reduced thioredoxin → 2 H2O + Oxidized thioredoxin  (cytosol)
   Genes: k141_16_21 or k141_5_7 or (k141_16_21 and k141_5_7)

13. Thiazole phosphate synthesis
   ATP + L-Cysteine + 1-deoxy-D-xylulose 5-phosphate + L-Tyrosine → 4-Hydroxy-benzyl alcohol + 4-Methyl-5-(2-phosphoethyl)-thiazole + L-Alanine + AMP + CO2 + H2O + Diphosphate + H+  (cytosol)
   Genes: k141_56_124

14. Glycine-cleavage complex
   GcvH N6-(lipoyl)lysine + Glycine + H+ → CO2 + S-Aminomethyldihydrolipoylprotein (gcvH)  (cytosol)
   Genes: k141_16_17

15. Glycine cleavage complex
   S-Aminomethyldihydrolipoylprotein (gcvH) + 5,6,7,8-Tetrahydrofolate → Dihydrolipolprotein (gcvH) + 5,10-Methylenetetrahydrofolate + Ammonium  (cytosol)
   Genes: k141_16_17

16. Glycine-cleavage complex
   Dihydrolipolprotein (gcvH) + Nicotinamide adenine dinucleotide ⇌ GcvH N6-(lipoyl)lysine + H+ + Nicotinamide adenine dinucleotide - reduced  (cytosol)
   Genes: k141_16_17 and k141_53_83

17. GcvH-L complex ADP ribosylation
   N-Lipoyl gcvh-L protein + Nicotinamide adenine dinucleotide → N-Lipoyl ADP-ribose gcvh-L protein + Nicotinamide  (cytosol)

18. GcvH-L complex reverse ADP ribosylation
   N-Lipoyl ADP-ribose gcvh-L protein + H2O → ADPribose + N-Lipoyl gcvh-L protein + H+  (cytosol)
   Genes: k141_17_10

Genes: k141_5_46, k141_53_164, k141_19_99, k141_16_17, k141_53_83, k141_17_10, k141_56_62, k141_56_96, k141_8_144, k141_16_13, k141_53_115, k141_39_24, k141_16_21, k141_5_7, k141_56_124